525284.18 (emmamglass/PATHGENN): genome-scale metabolic model of Gardnerella vaginalis ATCC 14019
File 525284.18.sbml in the GitHub repository emmamglass/PATHGENN.

The model has 701 reactions, 793 metabolites and 418 genes. Metabolites by compartment: cytosol 742, extracellular 51.
The model file names no subsystems; reactions are grouped by the subsystem or pathway that their identifiers have in BiGG, VMH, KEGG or MetaCyc, so a group may be only a fragment of its pathway.

Subsystems (reactions, genes):
- Reactions with no subsystem: 69, 48
- Purine metabolism: 62, 51
- Exchange and demand reactions: 52, 0
- Transport: 45, 0
- Fatty acid biosynthesis: 35, 6
- Pyrimidine metabolism: 34, 34
- Metabolism of xenobiotics by cytochrome P450: 20, 2
- Glycolysis / Gluconeogenesis: 18, 31
- Pentose phosphate pathway: 16, 21
- Cysteine and methionine metabolism: 15, 18
- One carbon pool by folate: 14, 10
- Arginine and proline metabolism: 14, 12
- Nicotinate and nicotinamide metabolism: 13, 14
- Phenylalanine, tyrosine and tryptophan biosynthesis: 12, 12
- Amino sugar and nucleotide sugar metabolism: 11, 11
- Pantothenate and CoA biosynthesis: 10, 7
- Starch and sucrose metabolism: 10, 18
- Alanine, aspartate and glutamate metabolism: 10, 13
- Glycine, serine and threonine metabolism: 9, 11
- Terpenoid backbone biosynthesis: 9, 6
- Folate biosynthesis: 8, 5
- Thiamine metabolism: 8, 7
- Porphyrin and chlorophyll metabolism: 8, 10
- Galactose metabolism: 7, 18
- Pentose and glucuronate interconversions: 7, 8
- Ubiquinone and other terpenoid-quinone biosynthesis: 7, 4
- Fructose and mannose metabolism: 7, 7
- Glycerophospholipid metabolism: 6, 6
- Streptomycin biosynthesis: 6, 11
- Peptidoglycan biosynthesis: 6, 6
- Glycerolipid metabolism: 6, 7
- Lysine biosynthesis: 6, 5
- Drug metabolism - other enzymes: 6, 5
- Phenylalanine metabolism: 6, 10
- Tyrosine metabolism: 5, 5
- Propanoate metabolism: 5, 6
- Selenocompound metabolism: 4, 11
- Pyruvate metabolism: 4, 4
- Valine, leucine and isoleucine degradation: 4, 3
- Aminobenzoate degradation: 4, 5
- Glyoxylate and dicarboxylate metabolism: 4, 4
- Drug metabolism - cytochrome P450: 4, 2
- Primary bile acid biosynthesis: 4, 1
- Sphingolipid metabolism: 3, 6
- D-Glutamine and D-glutamate metabolism: 3, 4
- Methane metabolism: 3, 3
- Nitrogen metabolism: 3, 5
- Carbon fixation in photosynthetic organisms: 3, 3
- Valine, leucine and isoleucine biosynthesis: 3, 3
- Riboflavin metabolism: 3, 3
- D-Alanine metabolism: 2, 4
- Inositol phosphate metabolism: 2, 1
- Aminoacyl-tRNA biosynthesis: 2, 4
- Tryptophan metabolism: 2, 3
- Biotin metabolism: 2, 2
- Citrate cycle (TCA cycle): 2, 3
- molybdenum cofactor biosynthesis: 2, 4
- Vitamin B6 metabolism: 2, 2
- Cyanoamino acid metabolism: 2, 2
- Butanoate metabolism: 2, 2
- Fatty Acid Degradation: 2, 3
- Sulfur metabolism: 2, 1
- Chloroalkane and chloroalkene degradation: 2, 3
- Taurine and hypotaurine metabolism: 2, 2
- Naphthalene degradation: 2, 2
- Glutathione metabolism: 2, 1
- pyoverdine I biosynthesis: 2, 0
- archaetidylserine and archaetidylethanolamine biosynthesis: 2, 0
- lactose degradation II: 1, 4
- Ascorbate and aldarate metabolism: 1, 1
- phenazine-1-carboxylate biosynthesis: 1, 1
- Biosynthesis of unsaturated fatty acids: 1, 1
- Limonene and pinene degradation: 1, 1
- Caprolactam degradation: 1, 1
- Glycosphingolipid biosynthesis - ganglio series: 1, 3
- Styrene degradation: 1, 2
- Biosynthesis of ansamycins: 1, 1
- Phenylpropanoid biosynthesis: 1, 2
- Synthesis and degradation of ketone bodies: 1, 1
- Chlorocyclohexane and chlorobenzene degradation: 1, 1
- Fatty acid elongation: 1, 1
- cyanate degradation: 1, 2
- enterobacterial common antigen biosynthesis: 1, 1
- S-methyl-5'-thioadenosine degradation III: 1, 1
- Butirosin and neomycin biosynthesis: 1, 1
- superpathway of seleno-compound metabolism: 1, 2
- Steroid hormone biosynthesis: 1, 1
- Retinol metabolism: 1, 1
- base-degraded thiamine salvage: 1, 1
- N-Glycan biosynthesis: 1, 1
- ribose phosphorylation: 1, 1
- Histidine metabolism: 1, 1
- iron reduction and absorption: 1, 0
- L-methionine biosynthesis IV (archaea): 1, 0
- assimilatory sulfate reduction II: 1, 0
- oxalate biosynthesis: 1, 0
- L-lysine degradation XI (mammalian): 1, 0
- L-lysine degradation VI: 1, 0
- nitrite-dependent anaerobic methane oxidation: 1, 0
- hydrogen production I: 1, 0
- 1,3-propanediol biosynthesis (engineered): 1, 0
- nitrogen fixation II (flavodoxin): 1, 0

Biomass reaction Biomass Reaction: 0.4 Protein biosynthesis + 0.15 RNA transcription + 0.05 DNA replication + 0.05 Lipid + 0.2 Cofactor Pool + 20 H2O + 20 ATP => Biomass + 20 ADP + 20 Phosphate